Glycerophospholipid metabolism in Pseudomonas stutzeri TS44 (part 2 of 2)
Subsystem of AGORA2 Pseudomonas stutzeri TS44, a genome-scale metabolic model of Pseudomonas stutzeri TS44, version 2.01. It holds 181 reactions and 23 genes.
Reactions are grouped by the subsystem they have in other AGORA2 strains.

- H+ + Phosphatidylserine (14-methyl-hexadecanoyl, anteiso-C17) -> CO2 + Phosphatidylethanolamine (14-methyl-hexadecanoyl, anteiso-C17) in the cytoplasm. anteisoheptadecanoyl-phosphatidylserine decarboxylase (EC 4.1.1.65), encoded by YO5_RS02370.
- Glycerol 3-phosphate + H+ + fa1coa,Iso-C14:0 CoA Isotetradecanoyl-CoA -> 1-isotetradecanoyl-sn-glycerol 3-phosphate (12-methyl-tridecanoyl, iso-C14) + CoA in the cytoplasm. isotetradecanoyl-glycerol-3-phosphate O-acyltransferase (EC 2.3.1.15), encoded by YO5_RS17225 or (YO5_RS16670 and YO5_RS05995).
- 1-isotetradecanoyl-sn-glycerol 3-phosphate (12-methyl-tridecanoyl, iso-C14) + fa1coa,Iso-C14:0 CoA Isotetradecanoyl-CoA -> CoA + H+ + 1,2-diisotetradecanoyl-sn-glycerol 3-phosphate (12-methyl-tridecanoyl, iso-C14) in the cytoplasm. isotetradecanoyl-1-acylglycerol-3-phosphate O-acyltransferase (EC 2.3.1.51), encoded by YO5_RS04735 or YO5_RS02085.
- CTP + H+ + 1,2-diisotetradecanoyl-sn-glycerol 3-phosphate (12-methyl-tridecanoyl, iso-C14) -> CDP-1,2-diisotetradecanoylglycerol (12-methyl-tridecanoyl, iso-C14) + Diphosphate in the cytoplasm. isotetradecanoyl-phosphatidate cytidylyltransferase (EC 2.7.7.41), encoded by YO5_RS16950.
- CDP-1,2-diisotetradecanoylglycerol (12-methyl-tridecanoyl, iso-C14) + Glycerol 3-phosphate -> CMP + H+ + Phosphatidylglycerophosphate (12-methyltridecanoyl, iso-C14) in the cytoplasm. isotetradecanoyl-CDPdiacylglycerolsn-glycerol-3-phosphate 3-phosphatidyltransferase (EC 2.7.8.5), encoded by YO5_RS18040.
- H2O + Phosphatidylglycerophosphate (12-methyltridecanoyl, iso-C14) -> Phosphatidylglycerol (12-methyltridecanoyl, iso-C14) + phosphate in the cytoplasm. isotetradecanoyl-Phosphatidylglycerophosphate phosphohydrolase (EC 3.1.3.27), encoded by YO5_RS11525.
- CDP-1,2-diisotetradecanoylglycerol (12-methyl-tridecanoyl, iso-C14) + L-serine -> CMP + H+ + Phosphatidylserine (12-methyl-tridecanoyl, iso-C14) in the cytoplasm. isotetradecanoyl-CDPdiacylglycerol-serine O-phosphatidyltransferase (EC 2.7.8.8), encoded by YO5_RS10605.
- H+ + Phosphatidylserine (12-methyl-tridecanoyl, iso-C14) -> CO2 + Phosphatidylethanolamine (12-methyl-tridecanoyl, iso-C14) in the cytoplasm. isotetradecanoyl-phosphatidylserine decarboxylase (EC 4.1.1.65), encoded by YO5_RS02370.
- Glycerol 3-phosphate + H+ + fa3coa,Iso-C15:0 CoA Isopentadecanoyl-CoA -> 1-isopentadecanoyl-sn-glycerol 3-phosphate (13-methyl-tetradecanoyl, iso-C15) + CoA in the cytoplasm. isopentadecanoyl-glycerol-3-phosphate O-acyltransferase (EC 2.3.1.15), encoded by YO5_RS17225 or (YO5_RS05995 and YO5_RS16670).
- 1-isopentadecanoyl-sn-glycerol 3-phosphate (13-methyl-tetradecanoyl, iso-C15) + fa3coa,Iso-C15:0 CoA Isopentadecanoyl-CoA -> CoA + H+ + 1,2-diisopentadecanoyl-sn-glycerol 3-phosphate (13-methyl-tetradecanoyl, iso-C15) in the cytoplasm. isopentadecanoyl-1-acylglycerol-3-phosphate O-acyltransferase (EC 2.3.1.51), encoded by YO5_RS04735 or YO5_RS02085.
- CTP + H+ + 1,2-diisopentadecanoyl-sn-glycerol 3-phosphate (13-methyl-tetradecanoyl, iso-C15) -> CDP-1,2-diisopentadecanoylglycerol (13-methyl-tetradecanoyl, iso-C15) + Diphosphate in the cytoplasm. isopentadecanoyl-phosphatidate cytidylyltransferase (EC 2.7.7.41), encoded by YO5_RS16950.
- CDP-1,2-diisopentadecanoylglycerol (13-methyl-tetradecanoyl, iso-C15) + Glycerol 3-phosphate -> CMP + H+ + Phosphatidylglycerophosphate (13-methyltetradecanoyl, iso-C15) in the cytoplasm. isopentadecanoyl-CDPdiacylglycerolsn-glycerol-3-phosphate 3-phosphatidyltransferase (EC 2.7.8.5), encoded by YO5_RS18040.
- H2O + Phosphatidylglycerophosphate (13-methyltetradecanoyl, iso-C15) -> Phosphatidylglycerol (13-methyltetradecanoyl, iso-C15) + phosphate in the cytoplasm. isopentadecanoyl-Phosphatidylglycerophosphate phosphohydrolase (EC 3.1.3.27), encoded by YO5_RS11525.
- CDP-1,2-diisopentadecanoylglycerol (13-methyl-tetradecanoyl, iso-C15) + L-serine -> CMP + H+ + Phosphatidylserine (13-methyl-tetradecanoyl, iso-C15) in the cytoplasm. isopentadecanoyl-CDPdiacylglycerol-serine O-phosphatidyltransferase (EC 2.7.8.8), encoded by YO5_RS10605.
- H+ + Phosphatidylserine (13-methyl-tetradecanoyl, iso-C15) -> CO2 + Phosphatidylethanolamine (13-methyl-tetradecanoyl, iso-C15) in the cytoplasm. isopentadecanoyl-phosphatidylserine decarboxylase (EC 4.1.1.65), encoded by YO5_RS02370.
- Glycerol 3-phosphate + H+ + fa6coa,Iso-C16:0 CoA Isohexadecanoyl-CoA -> 1-isohexadecanoyl-sn-glycerol 3-phosphate (14-methyl-pentadecanoyl, iso-C16) + CoA in the cytoplasm. isohexadecanoyl-glycerol-3-phosphate O-acyltransferase (EC 2.3.1.15), encoded by YO5_RS17225 or (YO5_RS05995 and YO5_RS16670).
- 1-isohexadecanoyl-sn-glycerol 3-phosphate (14-methyl-pentadecanoyl, iso-C16) + fa6coa,Iso-C16:0 CoA Isohexadecanoyl-CoA -> CoA + H+ + 1,2-diisohexadecanoyl-sn-glycerol 3-phosphate (14-methyl-pentadecanoyl, iso-C16) in the cytoplasm. isohexadecanoyl-1-acylglycerol-3-phosphate O-acyltransferase (EC 2.3.1.51), encoded by YO5_RS02085 or YO5_RS04735.
- CTP + H+ + 1,2-diisohexadecanoyl-sn-glycerol 3-phosphate (14-methyl-pentadecanoyl, iso-C16) -> CDP-1,2-diisohexadecanoylglycerol (14-methyl-pentadecanoyl, iso-C16) + Diphosphate in the cytoplasm. isohexadecanoyl-phosphatidate cytidylyltransferase (EC 2.7.7.41), encoded by YO5_RS16950.
- CDP-1,2-diisohexadecanoylglycerol (14-methyl-pentadecanoyl, iso-C16) + Glycerol 3-phosphate -> CMP + H+ + Phosphatidylglycerophosphate (14-methylpentadecanoyl, iso-C16) in the cytoplasm. isohexadecanoyl-CDPdiacylglycerolsn-glycerol-3-phosphate 3-phosphatidyltransferase (EC 2.7.8.5), encoded by YO5_RS18040.
- H2O + Phosphatidylglycerophosphate (14-methylpentadecanoyl, iso-C16) -> Phosphatidylglycerol (14-methylpentadecanoyl, iso-C16) + phosphate in the cytoplasm. isohexadecanoyl-Phosphatidylglycerophosphate phosphohydrolase (EC 3.1.3.27), encoded by YO5_RS11525.
- CDP-1,2-diisohexadecanoylglycerol (14-methyl-pentadecanoyl, iso-C16) + L-serine -> CMP + H+ + Phosphatidylserine (14-methyl-pentadecanoyl, iso-C16) in the cytoplasm. isohexadecanoyl-CDPdiacylglycerol-serine O-phosphatidyltransferase (EC 2.7.8.8), encoded by YO5_RS10605.
- H+ + Phosphatidylserine (14-methyl-pentadecanoyl, iso-C16) -> CO2 + Phosphatidylethanolamine (14-methyl-pentadecanoyl, iso-C16) in the cytoplasm. isohexadecanoyl-phosphatidylserine decarboxylase (EC 4.1.1.65), encoded by YO5_RS02370.
- Glycerol 3-phosphate + fa11coa, Iso-C17:0 CoA Isoheptadecanoyl-CoA -> 1-isoheptadecanoyl-sn-glycerol 3-phosphate (15-methyl-hexadecanoyl, iso-C17) + CoA in the cytoplasm. isoheptadecanoyl-glycerol-3-phosphate O-acyltransferase (EC 2.3.1.15), encoded by YO5_RS17225 or (YO5_RS16670 and YO5_RS05995).
- 1-isoheptadecanoyl-sn-glycerol 3-phosphate (15-methyl-hexadecanoyl, iso-C17) + fa11coa, Iso-C17:0 CoA Isoheptadecanoyl-CoA -> CoA + 1,2-diisoheptadecanoyl-sn-glycerol 3-phosphate (15-methyl-hexadecanoyl, iso-C17) in the cytoplasm. isoheptadecanoyl-1-acylglycerol-3-phosphate O-acyltransferase (EC 2.3.1.51), encoded by YO5_RS04735 or YO5_RS02085.
- CTP + H+ + 1,2-diisoheptadecanoyl-sn-glycerol 3-phosphate (15-methyl-hexadecanoyl, iso-C17) -> CDP-1,2-diisoheptadecanoylglycerol (15-methyl-hexadecanoyl, iso-C17) + Diphosphate in the cytoplasm. isoheptadecanoyl-phosphatidate cytidylyltransferase (EC 2.7.7.41), encoded by YO5_RS16950.
- CDP-1,2-diisoheptadecanoylglycerol (15-methyl-hexadecanoyl, iso-C17) + Glycerol 3-phosphate -> CMP + H+ + Phosphatidylglycerophosphate (15-methyl-hexadecanoyl, iso-C17) in the cytoplasm. isoheptadecanoyl-CDPdiacylglycerolsn-glycerol-3-phosphate 3-phosphatidyltransferase (EC 2.7.8.5), encoded by YO5_RS18040.
- H2O + Phosphatidylglycerophosphate (15-methyl-hexadecanoyl, iso-C17) -> Phosphatidylglycerol (15-methyl-hexadecanoyl, iso-C17) + phosphate in the cytoplasm. isoheptadecanoyl-Phosphatidylglycerophosphate phosphohydrolase (EC 3.1.3.27), encoded by YO5_RS11525.
- CDP-1,2-diisoheptadecanoylglycerol (15-methyl-hexadecanoyl, iso-C17) + L-serine -> CMP + H+ + Phosphatidylserine (15-methyl-hexadecanoyl, iso-C17) in the cytoplasm. isoheptadecanoyl-CDPdiacylglycerol-serine O-phosphatidyltransferase (EC 2.7.8.8), encoded by YO5_RS10605.
- H+ + Phosphatidylserine (15-methyl-hexadecanoyl, iso-C17) -> CO2 + Phosphatidylethanolamine (15-methyl-hexadecanoyl, iso-C17) in the cytoplasm. isoheptadecanoyl-phosphatidylserine decarboxylase (EC 4.1.1.65), encoded by YO5_RS02370.
- Glycerol 3-phosphate + NAD+ <-> Dihydroxyacetone phosphate + H+ + NADH in the cytoplasm. Glycerol-3-Phosphate Dehydrogenase (NAD) (EC 1.1.1.94), encoded by YO5_RS14150.
- Glycerol 3-phosphate + NADP+ -> Dihydroxyacetone phosphate + H+ + NADPH in the cytoplasm. glycerol-3-phosphate dehydrogenase (NADP) (EC 1.1.1.94), encoded by YO5_RS14150.
- Glycerol 3-phosphate + Ubiquinone-8 -> Dihydroxyacetone phosphate + Ubiquinol-8 in the cytoplasm. glycerol-3-phosphate dehydrogenase (ubiquinone-8) (EC 1.1.99.5), encoded by YO5_RS08405.
- Glycerol 3-phosphate + Menaquinone 8 -> Dihydroxyacetone phosphate + Menaquinol 8 in the cytoplasm. glycerol-3-phosphate dehydrogenase (menaquinone-8) (EC 1.1.99.5), encoded by YO5_RS08405.
- 2-Demethylmenaquinone 8 + Glycerol 3-phosphate -> 2-Demethylmenaquinol 8 + Dihydroxyacetone phosphate in the cytoplasm. glycerol-3-phosphate dehydrogenase (demethylmenaquinone-8) (EC 1.1.99.5), encoded by YO5_RS08405.
- FAD + Glycerol 3-phosphate -> Dihydroxyacetone phosphate + FADH2 in the cytoplasm. glycerol 3 phosphate dehydrogenase FAD irreversible, encoded by YO5_RS08405.
- CDP-1,2-ditetradecanoylglycerol + L-serine -> CMP + H+ + phosphatidylserine (ditetradecanoyl, n-C14:0) in the cytoplasm. Phosphatidylserine syntase (n-C14:0) (EC 2.7.8.8), encoded by YO5_RS10605.
- H+ + phosphatidylserine (ditetradecanoyl, n-C14:0) -> CO2 + phosphatidylethanolamine (ditetradecanoyl, n-C14:0) in the cytoplasm. Phosphatidylserine decarboxylase (n-C14:0) (EC 4.1.1.65), encoded by YO5_RS02370.
- ATP + CoA + Pimelate -> AMP + Pimeloyl-CoA + Diphosphate in the cytoplasm. 6-carboxyhexanoate-CoA ligase (EC 6.2.1.14), no gene assigned.
- 1,2-Diacyl-sn-glycerol (didodecanoyl, n-C12:0) + ATP -> ADP + H+ + 1,2-didodecanoyl-sn-glycerol 3-phosphate in the cytoplasm. diacylglycerol kinase (n-C12:0) (EC 2.7.1.107), encoded by YO5_RS07885 or YO5_RS01390.
- 1,2-Diacyl-sn-glycerol (ditetradecanoyl, n-C14:0) + ATP -> ADP + H+ + 1,2-ditetradecanoyl-sn-glycerol 3-phosphate in the cytoplasm. diacylglycerol kinase (n-C14:0) (EC 2.7.1.107), encoded by YO5_RS07885 or YO5_RS01390.
- 1,2-Diacyl-sn-glycerol (ditetradec-7-enoyl, n-C14:1) + ATP -> ADP + H+ + 1,2-ditetradec-7-enoyl-sn-glycerol 3-phosphate in the cytoplasm. diacylglycerol kinase (n-C14:1) (EC 2.7.1.107), encoded by YO5_RS07885 or YO5_RS01390.
- 1,2-Diacyl-sn-glycerol (dihexadecanoyl, n-C16:0) + ATP -> ADP + H+ + 1,2-dihexadecanoyl-sn-glycerol 3-phosphate in the cytoplasm. diacylglycerol kinase (n-C16:0) (EC 2.7.1.107), encoded by YO5_RS01390 or YO5_RS07885.
- 1,2-Diacyl-sn-glycerol (dihexadec-9-enoyl, n-C16:1) + ATP -> ADP + H+ + 1,2-dihexadec-9-enoyl-sn-glycerol 3-phosphate in the cytoplasm. diacylglycerol kinase (n-C16:1) (EC 2.7.1.107), encoded by YO5_RS07885 or YO5_RS01390.
- 1,2-Diacyl-sn-glycerol (dioctadecanoyl, n-C18:0) + ATP -> ADP + H+ + 1,2-dioctadecanoyl-sn-glycerol 3-phosphate in the cytoplasm. diacylglycerol kinase (n-C18:0) (EC 2.7.1.107), encoded by YO5_RS01390 or YO5_RS07885.
- 1,2-Diacyl-sn-glycerol (dioctadec-11-enoyl, n-C18:1) + ATP -> ADP + H+ + 1,2-dioctadec-11-enoyl-sn-glycerol 3-phosphate in the cytoplasm. diacylglycerol kinase (n-C18:1) (EC 2.7.1.107), encoded by YO5_RS01390 or YO5_RS07885.
- sn-Glycero-3-phosphocholine + H2O -> Choline + Glycerol 3-phosphate + H+ in the cytoplasm. Glycerophosphodiester Phosphodiesterase (Glycerophosphocholine) (EC 3.1.4.2, 3.1.4.46), encoded by YO5_RS03310 or YO5_RS05880.
- 1,2-Dianteisoheptadecanoyl-sn-glycerol + ATP -> ADP + H+ + 1,2-dianteisoheptadecanoyl-sn-glycerol 3-phosphate (14-methyl-hexadecanoyl, anteiso-C17) in the cytoplasm. anteisoheptadecanoyl-Diacylglycerol kinase (EC 2.7.1.107), encoded by YO5_RS01390 or YO5_RS07885.
- 1,2-Dianteisopentadecanoyl-sn-glycerol + ATP -> ADP + H+ + 1,2-dianteisopentadecanoyl-sn-glycerol 3-phosphate (12-methyl-tetradecanoyl, anteiso-C15) in the cytoplasm. anteisopentadecanoyl-Diacylglycerol kinase (EC 2.7.1.107), encoded by YO5_RS01390 or YO5_RS07885.
- 1,2-Diisoheptadecanoyl-sn-glycerol + ATP -> ADP + H+ + 1,2-diisoheptadecanoyl-sn-glycerol 3-phosphate (15-methyl-hexadecanoyl, iso-C17) in the cytoplasm. isoheptadecanoyl-Diacylglycerol kinase (EC 2.7.1.107), encoded by YO5_RS01390 or YO5_RS07885.
- 1,2-Diisohexadecanoyl-sn-glycerol + ATP -> ADP + H+ + 1,2-diisohexadecanoyl-sn-glycerol 3-phosphate (14-methyl-pentadecanoyl, iso-C16) in the cytoplasm. isohexadecanoyl-Diacylglycerol kinase (EC 2.7.1.107), encoded by YO5_RS07885 or YO5_RS01390.
- 1,2-Diisopentadecanoyl-sn-glycerol + ATP -> ADP + H+ + 1,2-diisopentadecanoyl-sn-glycerol 3-phosphate (13-methyl-tetradecanoyl, iso-C15) in the cytoplasm. isopentadecanoyl-Diacylglycerol kinase (EC 2.7.1.107), encoded by YO5_RS07885 or YO5_RS01390.
- 1,2-Diisotetradecanoyl-sn-glycerol + ATP -> ADP + H+ + 1,2-diisotetradecanoyl-sn-glycerol 3-phosphate (12-methyl-tridecanoyl, iso-C14) in the cytoplasm. isotetradecanoyl-Diacylglycerol kinase (EC 2.7.1.107), encoded by YO5_RS01390 or YO5_RS07885.
- 1-Acyl-sn-glycero-3-phosphoethanolamine (n-C12:0) + H2O -> laurate + sn-Glycero-3-phosphoethanolamine + H+ in the cytoplasm. Lysophospholipase L1 (2-acylglycerophosphoethanolamine, n-C12:0) (EC 3.1.1.5), encoded by YO5_RS17030.
- sn-Glycero-3-phosphoethanolamine + H2O -> Ethanolamine + Glycerol 3-phosphate + H+ in the cytoplasm. Glycerophosphodiester phosphodiesterase (Glycerophosphoethanolamine) (EC 3.1.4.46), encoded by YO5_RS05880 or YO5_RS03310.
- 1-Acyl-sn-glycero-3-phosphoethanolamine (n-C14:0) + H2O -> sn-Glycero-3-phosphoethanolamine + H+ + tetradecanoate (n-C14:0) in the cytoplasm. Lysophospholipase L1 (2-acylglycerophosphoethanolamine, n-C14:0) (EC 3.1.1.5), encoded by YO5_RS17030.
- 1-Acyl-sn-glycero-3-phosphoethanolamine (n-C14:1) + H2O -> sn-Glycero-3-phosphoethanolamine + H+ + tetradecenoate (n-C14:1) in the cytoplasm. Lysophospholipase L1 (2-acylglycerophosphoethanolamine, n-C14:1) (EC 3.1.1.5), encoded by YO5_RS17030.
- 1-Acyl-sn-glycero-3-phosphoethanolamine (n-C16:0) + H2O -> sn-Glycero-3-phosphoethanolamine + H+ + Hexadecanoate (n-C16:0) in the cytoplasm. Lysophospholipase L1 (2-acylglycerophosphoethanolamine, n-C16:0) (EC 3.1.1.5), encoded by YO5_RS17030.
- 1-Acyl-sn-glycero-3-phosphoethanolamine (n-C16:1) + H2O -> sn-Glycero-3-phosphoethanolamine + H+ + Hexadecenoate (n-C16:1) in the cytoplasm. Lysophospholipase L1 (2-acylglycerophosphoethanolamine, n-C16:1) (EC 3.1.1.5), encoded by YO5_RS17030.
- 1-Acyl-sn-glycero-3-phosphoethanolamine (n-C18:0) + H2O -> sn-Glycero-3-phosphoethanolamine + H+ + octadecanoate (n-C18:0) in the cytoplasm. Lysophospholipase L1 (2-acylglycerophosphoethanolamine, n-C18:0) (EC 3.1.1.5), encoded by YO5_RS17030.
- 1-Acyl-sn-glycero-3-phosphoethanolamine (n-C18:1) + H2O -> sn-Glycero-3-phosphoethanolamine + H+ + octadecenoate (n-C18:1) in the cytoplasm. Lysophospholipase L1 (2-acylglycerophosphoethanolamine, n-C18:1) (EC 3.1.1.5), encoded by YO5_RS17030.
- 1-Acyl-sn-glycero-3-phosphoglycerol (n-C12:0) + H2O -> laurate + Glycerophosphoglycerol + H+ in the cytoplasm. Lysophospholipase L1 (2-acylglycerophosphoglycerol, n-C12:0) (EC 3.1.1.5), encoded by YO5_RS17030.
- Glycerophosphoglycerol + H2O -> Glycerol 3-phosphate + Glycerol + H+ in the cytoplasm. Glycerophosphodiester phosphodiesterase (Glycerophosphoglycerol) (EC 3.1.4.46), encoded by YO5_RS05880 or YO5_RS03310.
- 1-Acyl-sn-glycero-3-phosphoglycerol (n-C14:0) + H2O -> Glycerophosphoglycerol + H+ + tetradecanoate (n-C14:0) in the cytoplasm. Lysophospholipase L1 (2-acylglycerophosphoglycerol, n-C14:0) (EC 3.1.1.5), encoded by YO5_RS17030.
- 1-Acyl-sn-glycero-3-phosphoglycerol (n-C14:1) + H2O -> Glycerophosphoglycerol + H+ + tetradecenoate (n-C14:1) in the cytoplasm. Lysophospholipase L1 (2-acylglycerophosphoglycerol, n-C14:1) (EC 3.1.1.5), encoded by YO5_RS17030.
- 1-Acyl-sn-glycero-3-phosphoglycerol (n-C16:0) + H2O -> Glycerophosphoglycerol + H+ + Hexadecanoate (n-C16:0) in the cytoplasm. Lysophospholipase L1 (2-acylglycerophosphoglycerol, n-C16:0) (EC 3.1.1.5), encoded by YO5_RS17030.
- 1-Acyl-sn-glycero-3-phosphoglycerol (n-C16:1) + H2O -> Glycerophosphoglycerol + H+ + Hexadecenoate (n-C16:1) in the cytoplasm. Lysophospholipase L1 (2-acylglycerophosphoglycerol, n-C16:1) (EC 3.1.1.5), encoded by YO5_RS17030.
- 1-Acyl-sn-glycero-3-phosphoglycerol (n-C18:0) + H2O -> Glycerophosphoglycerol + H+ + octadecanoate (n-C18:0) in the cytoplasm. Lysophospholipase L1 (2-acylglycerophosphoglycerol, n-C18:0) (EC 3.1.1.5), encoded by YO5_RS17030.
- 1-Acyl-sn-glycero-3-phosphoglycerol (n-C18:1) + H2O -> Glycerophosphoglycerol + H+ + octadecenoate (n-C18:1) in the cytoplasm. Lysophospholipase L1 (2-acylglycerophosphoglycerol, n-C18:1) (EC 3.1.1.5), encoded by YO5_RS17030.
- 2-dodecanoyl-sn-glycerol 3-phosphate + H2O -> laurate + Glycerol 3-phosphate + 2 H+ in the cytoplasm. Lysophospholipase L2 (2-acylglycerophosphotidate, n-C12:0) (EC 3.1.1.5), encoded by YO5_RS17030.
- 2-tetradecanoyl-sn-glycerol 3-phosphate + H2O -> Glycerol 3-phosphate + 2 H+ + tetradecanoate (n-C14:0) in the cytoplasm. Lysophospholipase L2 (2-acylglycerophosphotidate, n-C14:0) (EC 3.1.1.5), encoded by YO5_RS17030.
- 2-tetradec-7-enoyl-sn-glycerol 3-phosphate + H2O -> Glycerol 3-phosphate + 2 H+ + tetradecenoate (n-C14:1) in the cytoplasm. Lysophospholipase L2 (2-acylglycerophosphotidate, n-C14:1) (EC 3.1.1.5), encoded by YO5_RS17030.
- 2-hexadecanoyl-sn-glycerol 3-phosphate + H2O -> Glycerol 3-phosphate + 2 H+ + Hexadecanoate (n-C16:0) in the cytoplasm. Lysophospholipase L2 (2-acylglycerophosphotidate, n-C16:0) (EC 3.1.1.5), encoded by YO5_RS17030.
- 2-hexadec-9-enoyl-sn-glycerol 3-phosphate + H2O -> Glycerol 3-phosphate + 2 H+ + Hexadecenoate (n-C16:1) in the cytoplasm. Lysophospholipase L2 (2-acylglycerophosphotidate, n-C16:1) (EC 3.1.1.5), encoded by YO5_RS17030.
- 2-octadecanoyl-sn-glycerol 3-phosphate + H2O -> Glycerol 3-phosphate + 2 H+ + octadecanoate (n-C18:0) in the cytoplasm. Lysophospholipase L2 (2-acylglycerophosphotidate, n-C18:0) (EC 3.1.1.5), encoded by YO5_RS17030.
- 2-octadec-11-enoyl-sn-glycerol 3-phosphate + H2O -> Glycerol 3-phosphate + 2 H+ + octadecenoate (n-C18:1) in the cytoplasm. Lysophospholipase L2 (2-acylglycerophosphotidate, n-C18:1) (EC 3.1.1.5), encoded by YO5_RS17030.
- 2-Acyl-sn-glycero-3-phosphoethanolamine (n-C12:0) + H2O -> laurate + sn-Glycero-3-phosphoethanolamine + H+ in the cytoplasm. Lysophospholipase L2 (2-acylglycerophosphoethanolamine, n-C12:0) (EC 3.1.1.5), encoded by YO5_RS17030.
- 2-Acyl-sn-glycero-3-phosphoethanolamine (n-C14:0) + H2O -> sn-Glycero-3-phosphoethanolamine + H+ + tetradecanoate (n-C14:0) in the cytoplasm. Lysophospholipase L2 (2-acylglycerophosphoethanolamine, n-C14:0) (EC 3.1.1.5), encoded by YO5_RS17030.
- 2-Acyl-sn-glycero-3-phosphoethanolamine (n-C14:1) + H2O -> sn-Glycero-3-phosphoethanolamine + H+ + tetradecenoate (n-C14:1) in the cytoplasm. Lysophospholipase L2 (2-acylglycerophosphoethanolamine, n-C14:1) (EC 3.1.1.5), encoded by YO5_RS17030.
- 2-Acyl-sn-glycero-3-phosphoethanolamine (n-C16:0) + H2O -> sn-Glycero-3-phosphoethanolamine + H+ + Hexadecanoate (n-C16:0) in the cytoplasm. Lysophospholipase L2 (2-acylglycerophosphoethanolamine, n-C16:0) (EC 3.1.1.5), encoded by YO5_RS17030.
- 2-Acyl-sn-glycero-3-phosphoethanolamine (n-C16:1) + H2O -> sn-Glycero-3-phosphoethanolamine + H+ + Hexadecenoate (n-C16:1) in the cytoplasm. Lysophospholipase L2 (2-acylglycerophosphoethanolamine, n-C16:1) (EC 3.1.1.5), encoded by YO5_RS17030.
- 2-Acyl-sn-glycero-3-phosphoethanolamine (n-C18:0) + H2O -> sn-Glycero-3-phosphoethanolamine + H+ + octadecanoate (n-C18:0) in the cytoplasm. Lysophospholipase L2 (2-acylglycerophosphoethanolamine, n-C18:0) (EC 3.1.1.5), encoded by YO5_RS17030.
- 2-Acyl-sn-glycero-3-phosphoethanolamine (n-C18:1) + H2O -> sn-Glycero-3-phosphoethanolamine + H+ + octadecenoate (n-C18:1) in the cytoplasm. Lysophospholipase L2 (2-acylglycerophosphoethanolamine, n-C18:1) (EC 3.1.1.5), encoded by YO5_RS17030.
- 2-Acyl-sn-glycero-3-phosphoglycerol (n-C12:0) + H2O -> laurate + Glycerophosphoglycerol + H+ in the cytoplasm. Lysophospholipase L2 (2-acylglycerophosphoglycerol, n-C12:0) (EC 3.1.1.5), encoded by YO5_RS17030.
- 2-Acyl-sn-glycero-3-phosphoglycerol (n-C14:0) + H2O -> Glycerophosphoglycerol + H+ + tetradecanoate (n-C14:0) in the cytoplasm. Lysophospholipase L2 (2-acylglycerophosphoglycerol, n-C14:0) (EC 3.1.1.5), encoded by YO5_RS17030.
- 2-Acyl-sn-glycero-3-phosphoglycerol (n-C14:1) + H2O -> Glycerophosphoglycerol + H+ + tetradecenoate (n-C14:1) in the cytoplasm. Lysophospholipase L2 (2-acylglycerophosphoglycerol, n-C14:1) (EC 3.1.1.5), encoded by YO5_RS17030.
- 2-Acyl-sn-glycero-3-phosphoglycerol (n-C16:0) + H2O -> Glycerophosphoglycerol + H+ + Hexadecanoate (n-C16:0) in the cytoplasm. Lysophospholipase L2 (2-acylglycerophosphoglycerol, n-C16:0) (EC 3.1.1.5), encoded by YO5_RS17030.
- 2-Acyl-sn-glycero-3-phosphoglycerol (n-C16:1) + H2O -> Glycerophosphoglycerol + H+ + Hexadecenoate (n-C16:1) in the cytoplasm. Lysophospholipase L2 (2-acylglycerophosphoglycerol, n-C16:1) (EC 3.1.1.5), encoded by YO5_RS17030.
- 2-Acyl-sn-glycero-3-phosphoglycerol (n-C18:0) + H2O -> Glycerophosphoglycerol + H+ + octadecanoate (n-C18:0) in the cytoplasm. Lysophospholipase L2 (2-acylglycerophosphoglycerol, n-C18:0) (EC 3.1.1.5), encoded by YO5_RS17030.
- 2-Acyl-sn-glycero-3-phosphoglycerol (n-C18:1) + H2O -> Glycerophosphoglycerol + H+ + octadecenoate (n-C18:1) in the cytoplasm. Lysophospholipase L2 (2-acylglycerophosphoglycerol, n-C18:1) (EC 3.1.1.5), encoded by YO5_RS17030.